Helicobacter_pylori_26695_GCF_000307795.1 (wupeng1998/PEAR), a genome-scale metabolic model of Helicobacter pylori 26695: subsystems with one or two reactions
The model file names no subsystems; reactions are grouped by the subsystem or pathway that their identifiers have in BiGG, VMH, KEGG or MetaCyc, so a group may be only a fragment of its pathway.

1. succinate:quinone oxidoreductase
   Quinone + Succinate <-> Hydroquinone, p-Hydroquinone, Quinol, Reduced quinone + Fumarate  (cytosol)
   Genes: WP_001282439.1 or WP_000706021.1
2. Isocitrate dehydrogenase (NAD), EC 1.1.1.286, 1.1.1.41
   1198 Isocitrate + 1198 NAD+ -> 1198 2-Oxoglutarate + 1198 CO2 + 1198 NADH  (cytosol)
   Genes: WP_000323988.1
Subsystem: Citrate cycle (TCA cycle)

1. X
   R-S-Cysteinylglycine, [L-Cysteinylglycine]-S-conjugate + H2O <-> S-Substituted L-cysteine, R-S-Cysteine, L-Cysteine S-conjugate + Glycine  (cytosol)
   Genes: WP_000912892.1
2. Glutathione peridoxase, EC 1.11.1.9
   2 Reduced glutathione + Hydrogen peroxide -> Oxidized glutathione + 2 H2O  (cytosol)
   Genes: WP_000961643.1
Subsystem: Glutathione metabolism

1. Acylamide aminohydrolase
   Benzamide + H2O -> Benzoate + Ammonium  (cytosol)
   Genes: WP_001215729.1
Subsystem: Aminobenzoate degradation

1. acetone:carbon-dioxide ligase (AMP-forming)
   Acetone + 2 ATP + 3 H2O + Bicarbonate -> Acetoacetate + 2 AMP + 4 Phosphate  (cytosol)
   Genes: WP_000650637.1
Subsystem: acetone degradation II (to acetoacetate)

1. sedoheptulose-7-phosphate:D-glyceraldehyde-3-phosphate glycolaldehydetransferase, sedoheptulose-7-phosphate:D-glyceraldehyde-3-phosphate glycolaldehydetransferase
   Aminofructose 6-phosphate, Amino-D-fructose 6-phosphate + Alpha-D-Ribose 5-phosphate <-> Iminoerythrose 4-phosphate, Imino-D-erythrose 4-phosphate + Sedoheptulose 7-phosphate  (cytosol)
   Genes: WP_001239827.1
Subsystem: Biosynthesis of ansamycins

1. methaneselenol:NADP+ oxidoreductase
   Methylselenic acid, Methylseleninate + 2 H+ + 2 NADPH <-> 2 H2O + Methaneselenol + 2 NADP+  (cytosol)
   Genes: WP_000564420.1 or WP_001071022.1
2. Selenomethionine methanethiol-lyase (deaminating)
   H2O + Selenomethionine <-> 2-Oxobutanoate + Methaneselenol + Ammonium  (cytosol)
   Genes: WP_001242837.1
Subsystem: Selenocompound metabolism

1. adenylyl-molybdopterin:molybdate molybdate transferase (AMP-forming)
   Molybdate + Adenylated molybdopterin -> AMP + H2O + Molybdenum cofactor  (cytosol)
   Genes: WP_000622860.1
Subsystem: molybdenum cofactor biosynthesis

1. 4-amino-5-aminomethyl-2-methylpyrimidine aminohydrolase
   4-Amino-5-aminomethyl-2-methylpyrimidine + H2O -> 4-Amino-5-hydroxymethyl-2-methylpyrimidine + Ammonium  (cytosol)
   Genes: WP_001198338.1
Subsystem: base-degraded thiamine salvage

1. 2-methyl-4-amino-5-hydroxymethylpyrimidine-diphosphate:2-(2-carboxy-4-methylthiazol-5-yl)ethyl phosphate 2-methyl-4-aminopyrimidine-5-methenyltransferase
   2-Methyl-4-amino-5-hydroxymethylpyrimidine diphosphate + 4-Methyl-5-[2-(phosphonooxy)ethyl]-1,3-thiazole-2-carboxylate -> CO2 + Diphosphate + Thiamin monophosphate  (cytosol)
   Genes: WP_000458912.1
2. Thiaminase, EC 3.5.99.2
   H2O + Thiamin -> 4-Amino-5-hydroxymethyl-2-methylpyrimidine + 4-Methyl-5-(2-hydroxyethyl)-thiazole + H+  (cytosol)
   Genes: WP_001198338.1
Subsystem: Thiamine metabolism

1. rxn07824
   2,4-Diamino-6-nitrotoluene <-> 2,4-Diamino-6-hydroxylaminotoluene  (cytosol)
   Genes: OW489_RS07455 [WP_000656174.1] or WP_001129867.1 or WP_000238135.1
Subsystem: Nitrotoluene degradation

1. Tripeptide (LalaDgluMdap) transport via ABC system (periplasm)
   L-alanine-D-glutamate-meso-2,6-diaminoheptanedioate [periplasm] + ATP [cytosol] + H2O [cytosol] -> L-alanine-D-glutamate-meso-2,6-diaminoheptanedioate [cytosol] + ADP [cytosol] + H+ [cytosol] + Phosphate [cytosol]
   Genes: WP_000231350.1 or WP_000562619.1 or WP_000116877.1 or WP_000599885.1
2. Tetrapeptide (LalaDgluMdapDala) transport via ABC system (periplasm)
   L-alanine-D-glutamate-meso-2,6-diaminoheptanedioate-D-alanine [periplasm] + ATP [cytosol] + H2O [cytosol] -> L-alanine-D-glutamate-meso-2,6-diaminoheptanedioate-D-alanine [cytosol] + ADP [cytosol] + H+ [cytosol] + Phosphate [cytosol]
   Genes: WP_000231350.1 or WP_000562619.1 or WP_000116877.1 or WP_000599885.1
Subsystem: Murein Recycling

1. Alcohol dehydrogenase  glycerol  NADP, EC 1.1.1.2, 1.1.1.21, 1.1.1.372, 1.1.1.72
   D-Glyceraldehyde + H+ + NADPH <-> Glycerol + NADP+  (cytosol)
   Genes: WP_001265981.1
Subsystem: Glycerolipid metabolism

1. Arginase, EC 3.5.3.1
   L-Arginine + H2O -> Ornithine + Urea  (cytosol)
   Genes: WP_000604403.1
2. Spermine synthase, EC 2.5.1.16, 2.5.1.22
   S-Adenosylmethioninamine + Spermidine -> 5-Methylthioadenosine + H+ + Spermine  (cytosol)
   Genes: WP_000265099.1
Subsystem: Urea cycle/amino group metabolism

1. Galactose-6-phosphate isomerase
   D-Galactose 6-phosphate <-> D-Tagatose 6-phosphate  (cytosol)
   Genes: WP_001037678.1
Subsystem: Galactose metabolism

1. 3-oxoadipate CoA-transferase, EC 2.8.3.6
   3-Oxoadipate + Succinyl-CoA -> 3-Oxoadipyl-CoA + Succinate  (cytosol)
   Genes: WP_001045154.1 and WP_001206261.1
2. Coniferyl alcohol dehydrogenase
   Coniferol + NAD+ -> Coniferyl aldehyde + H+ + NADH  (cytosol)
   Genes: WP_001265981.1
Subsystem: Aromatic Compounds Degradation, B Ketoadipate pathway

1. Adenosine 5'-phosphosulfate reductase;, EC 1.8.4.10
   Adenosine 5'-phosphosulfate + Reduced thioredoxin -> AMP + 2 H+ + Sulfite + Oxidized thioredoxin  (cytosol)
   Genes: WP_000020199.1
Subsystem: Sulfur metabolism

1. Glycolate oxidase, EC 1.1.3.15
   Glycolate + O2 -> Glyoxylate + Hydrogen peroxide  (cytosol)
   Genes: WP_000886845.1
2. 2-dehydro-3-deoxy-phosphogluconate aldolase, EC 4.1.3.16, 4.1.3.42
   4 Hydroxy 2 oxoglutarate <-> Glyoxylate + Pyruvate  (cytosol)
   Genes: WP_001152804.1
Subsystem: Glyoxylate and dicarboxylate metabolism

1. 2C-methyl-D-erythritol 2,4 cyclodiphosphate dehydratase
   2-C-methyl-D-erythritol 2,4-cyclodiphosphate + NADPH -> 1-hydroxy-2-methyl-2-(E)-butenyl 4-diphosphate + H2O + NADP+  (cytosol)
   Genes: WP_000892489.1
2. X
   2-C-methyl-D-erythritol 2,4-cyclodiphosphate + 2 Reduced ferredoxin -> 2 Oxidized ferredoxin + H2O + Hmbpp c  (cytosol)
   Genes: WP_000892489.1
Subsystem: Polyprenyl Metabolism

1. 4HGLSD, EC 1.2.1.88
   L 4 Hydroxyglutamate semialdehyde + H2O + NAD+ -> L erythro 4 Hydroxyglutamate + 2 H+ + NADH  (cytosol)
   Genes: WP_001169304.1
2. Dehydroglycine Hydratase
   Dehydroglycine + H2O + H+ -> Glyoxylate + Ammonium  (cytosol)
   Genes: none (spontaneous)
Subsystem: Glyoxylate Metabolism

1. CCP, EC 1.11.1.5
   2 Ferrocytochrome c-553 + Hydrogen peroxide + 2 H+ -> 2 Ferricytochrome c-553 + 2 H2O  (cytosol)
   Genes: WP_000748319.1
2. Superoxide dismutase, EC 1.15.1.1
   2 H+ + 2 Superoxide anion -> Hydrogen peroxide + O2  (cytosol)
   Genes: WP_000494633.1
Subsystem: ROS Detoxification

1. DHORD3, EC 1.3.3.1
   (S)-Dihydroorotate + Menaquinone 6 -> Menaquinol 6 + Orotate  (cytosol)
   Genes: WP_000967190.1
Subsystem: UTP/CTP de novo Synthesis

1. FORAMD, EC 3.5.1.49
   Formamide + H2O -> Formate + Ammonium  (cytosol)
   Genes: WP_000534771.1
Subsystem: Carbohydrates and related molecules

1. NTRARz
   Nitrate + Reduced thioredoxin -> H2O + Nitrite + Oxidized thioredoxin  (cytosol)
   Genes: WP_000961643.1
Subsystem: Nitrite metabolism

1. UAGDP2
   D-Glucosamine 1-phosphate + H+ + UTP -> Diphosphate + UDP-glucosamine  (cytosol)
   Genes: WP_001862579.1
Subsystem: Aminosugar metabolism

1. GLNSP1, EC 6.3.1.2
   ATP + Ammonium + Undecaprenyl-diphospho-N-acetylmuramoyl-(N-acetylglucosamine)-L-alanyl-D-glutamyl-L-lysyl-D-alanyl-D-alanine -> ADP + H+ + Phosphate + Undecaprenyl-diphospho-N-acetylmuramoyl-(N-acetylglucosamine)-L-alanyl-D-glutaminyl-L-lysyl-D-alanyl-D-alanine  (cytosol)
   Genes: WP_000637150.1
2. Glutamine synthetase (uaaGgla), EC 6.3.1.2, 6.3.5.-
   ATP + Ammonium + Undecaprenyl-diphospho-N-acetylmuramoyl-(N-acetylglucosamine)-L-alanyl-gamma-D-glutamyl-L-lysyl-D-alanyl-D-alanine -> ADP + H+ + Phosphate + Undecaprenyl-diphospho-N-acetylmuramoyl-(N-acetylglucosamine)-L-alanyl-D-isoglutaminyl-L-lysyl-D-alanyl-D-alanine  (cytosol)
   Genes: WP_000637150.1
Subsystem: Peptidoglycan Metabolism

1. Lactate dehydrogenase
   2 D-Lactate + Lipoyl carrier protein LarG + Menaquinone 8 -> Dihydrolipoyl carrier protein LarG + Menaquinol 8 + 2 Pyruvate  (cytosol)
   Genes: WP_000886845.1
Subsystem: Anaplerotic Pathway

1. Nucleoside-diphosphate kinase (ATP dIDP), EC 2.7.4.6
   ATP + DIDP; 2'-deoxyinosine-5'-diphosphate(3-) <-> ADP + DITP(4-)  (cytosol)
   Genes: WP_000813744.1
Subsystem: Nucleotides

1. Linoleic acid:CoA ligase (AMP-forming), EC 6.2.1.3
   ATP + CoA + Linoleic acid (all cis C18:2) n-6 -> AMP + Linoleic coenzyme A + Diphosphate  (cytosol)
   Genes: WP_000961643.1
2. Fatty acid  CoA ligase  octadecenoate
   ATP + CoA + Octadecenoate (n-C18:1) -> AMP + Octadecenoyl-CoA (n-C18:1CoA) + Diphosphate  (cytosol)
   Genes: WP_000961643.1
Subsystem: Fatty acid activation

1. L-Serine hydro-lyase, EC 4.3.1.17
   L-Serine -> 2-Aminoacrylate + H2O  (cytosol)
   Genes: WP_000135967.1
2. L-cysteine, EC 4.2.1.22, 4.4.1.1
   Hydrogen sulfide + L-Serine -> L-Cysteine + H2O  (cytosol)
   Genes: WP_001862510.1
Subsystem: Glycine, serine and threonine metabolism

1. F4D
   Coenzyme ferredoxin 420-2 (reduced) [cytosol] + 1.8 H+ [cytosol] + Methanophenazine (oxidized) [cytosol] -> Coenzyme ferredoxin 420-2 (oxidized) [cytosol] + 1.8 H+ [extracellular space] + Methanophenazine (reduced) [cytosol]
   Genes: WP_000464208.1 or OW489_RS06680 [WP_001183511.1]
Subsystem: Methanogenesis

1. Flavin reductase, EC 1.5.1.30, 1.5.1.41
   H+ + NADPH + Riboflavin -> NADP+ + Reduced riboflavin  (cytosol)
   Genes: WP_000373527.1
Subsystem: Membrane bioenergetics

1. L-Serine hydro-lyase (adding homocysteine) Glycine, serine and threonine metabolism EC:4.2.1.22
   Hydrosulfide + H+ + L-Serine -> L-Cysteine + H2O  (cytosol)
   Genes: WP_001862510.1
Subsystem: Methionine and cysteine metabolism

1. Phosphate acyltransferase
   Average acyl ACP molecule + 0.114 Phosphate -> 0.114 Acyl carrier protein + Average acetyl-PO4- molecule  (cytosol)
   Genes: WP_001862855.1
Subsystem: Cell Wall/Membrane/Envelope Metabolism

1. X
   Acetyl-ACP + 4 Malonyl-[acyl-carrier protein] + 8 NADPH -> 4 Acyl carrier protein + 4 CO2 + Decanoyl acyl carrier protein + 8 NADP+  (cytosol)
   Genes: WP_000506216.1
Subsystem: Fatty acid biosynthesis             (decanoic acid; c10:0)

1. X
   6 Malonyl-[acyl-carrier protein] + 12 NADPH + Propanoyl-ACP -> 6 Acyl carrier protein + 6 CO2 + 12 NADP+ + Pentadecanoyl-ACP  (cytosol)
   Genes: WP_000506216.1
Subsystem: Fatty acid biosynthesis     (pentadecanoic acid; c15:0)

1. X
   6 Malonyl-[acyl-carrier protein] + 11 NADPH + Propanoyl-ACP -> 6 Acyl carrier protein + 6 CO2 + 11 NADP+ + Pentadecenoyl-ACP  (cytosol)
   Genes: WP_000506216.1
Subsystem: Fatty acid biosynthesis     (pentadecenoic acid; c15:1)

1. X
   Acetyl-ACP + 7 Malonyl-[acyl-carrier protein] + 14 NADPH -> 7 Acyl carrier protein + 7 CO2 + Hexanoyl acyl carrier protein + 14 NADP+  (cytosol)
   Genes: WP_000506216.1
Subsystem: Fatty acid biosynthesis      (hexadecanoic acid; c16:0)

1. X
   Acetyl-ACP + 7 Malonyl-[acyl-carrier protein] + 13 NADPH -> 7 Acyl carrier protein + 7 CO2 + Hexadecenoyl-ACP + 13 NADP+  (cytosol)
   Genes: WP_000506216.1
Subsystem: Fatty acid biosynthesis      (hexadecenoic acid; c16:1)

1. X
   Acetyl-ACP + 8 Malonyl-[acyl-carrier protein] + 16 NADPH -> 8 Acyl carrier protein + 8 CO2 + 16 NADP+ + Octanoyl acyl carrier protein  (cytosol)
   Genes: WP_000506216.1
Subsystem: Fatty acid biosynthesis      (octadecanoic acid; c18:0)

1. X
   Acetyl-ACP + 8 Malonyl-[acyl-carrier protein] + 15 NADPH -> 8 Acyl carrier protein + 8 CO2 + 15 NADP+ + Octadecenoyl-ACP  (cytosol)
   Genes: WP_000506216.1
Subsystem: Fatty acid biosynthesis      (octadecenoic acid; c18:1)

1. X
   8 Malonyl-[acyl-carrier protein] + 15 NADPH + Propanoyl-ACP -> 8 Acyl carrier protein + 8 CO2 + 15 NADP+ + Nonadecenoyl-ACP  (cytosol)
   Genes: WP_000506216.1
Subsystem: Fatty acid biosynthesis     (nonadecenoic acid; c19:1)

1. X
   Acetyl-ACP + 9 Malonyl-[acyl-carrier protein] + 18 NADPH -> 9 Acyl carrier protein + 9 CO2 + Eicosanoyl-ACP + 18 NADP+  (cytosol)
   Genes: WP_000506216.1
Subsystem: Fatty acid biosynthesis          (eicosanoic acid; c20:0)

1. X
   ATP + L-Glutamine + H2O + Bicarbonate -> ADP + Carbamoyl phosphate + L-Glutamate + H+ + Phosphate  (cytosol)
   Genes: WP_001126584.1
Subsystem: Alanine, aspartate and glutamate metabolism

1. X
   Holo[acp] + Malonyl CoA -> CoA + Malonyl acyl carrier protein  (cytosol)
   Genes: WP_001163100.1
2. 2-dehydropantoate formaldehyde-lyase (3-methyl-2-oxobutanoate-forming), EC 2.1.2.11, 4.1.2.12
   2-Dehydropantoate <-> 3-Methyl-2-oxobutanoate + Formaldehyde  (cytosol)
   Genes: WP_000062669.1
Subsystem: Pantothenate and CoA biosynthesis

1. X
   H2O + Phosphonoacetate -> Acetate + 3 H+ + Phosphate  (cytosol)
   Genes: WP_001153384.1
Subsystem: Phosphonate and phosphate metabolism

1. X
   2-C-methyl-D-erythritol 2,4-cyclodiphosphate + Reduced ferredoxin + H+ -> Oxidized ferredoxin + 1-hydroxy-2-methyl-2-(E)-butenyl 4-diphosphate + H2O  (cytosol)
   Genes: WP_000892489.1
Subsystem: Terpenoid backbone biosynthesis

1. X
   5-Amino-4-oxopentanoate -> H2O + Porphobilinogen  (cytosol)
   Genes: WP_000476591.1
2. X
   H2O + Porphobilinogen -> Hydroxymethylbilane + Ammonium  (cytosol)
   Genes: WP_000527585.1
Subsystem: Vitamin B12 and protoheme metabolism

1. 3-oxoadipyl-CoA thiolase, EC 2.3.1.16, 2.3.1.174, 2.3.1.223
   CoA + 3-Oxoadipyl-CoA -> Acetyl-CoA + Succinyl-CoA  (cytosol)
   Genes: WP_001006979.1
Subsystem: Benzoate degradation

1. CTP synthase  NH3, EC 6.3.4.2
   ATP + Ammonium + UTP -> ADP + CTP + 2 H+ + Phosphate  (cytosol)
   Genes: WP_000373222.1
Subsystem: Nucleotide Metabolism

1. Fatty acid  CoA ligase  tetradecenoate, EC 6.2.1.3
   ATP + CoA + Tetradecenoate (n-C14:1) -> AMP + Diphosphate + Tetradecenoyl-CoA (n-C14:1CoA)  (cytosol)
   Genes: WP_000961643.1
Subsystem: Fatty Acid Metabolism

1. G glutamyltransferase, EC 2.3.2.2
   L-Alanine + Reduced glutathione -> Cys Gly + 5 L Glutamyl L alanine  (cytosol)
   Genes: WP_001254471.1
2. Amidase, EC 3.5.1.4
   Acetamide + H2O -> Acetate + Ammonium  (cytosol)
   Genes: WP_001215729.1
Subsystem: Other Amino Acid Metabolism

1. Purine nucleoside phosphorylase, EC 2.4.2.1
   Phosphate + N Ribosylnicotinamide <-> H+ + Nicotinamide + Alpha-D-Ribose 1-phosphate  (cytosol)
   Genes: WP_000187711.1
Subsystem: NAD Metabolism

1. B-ketoacyl synthetase (n-C14:0), EC 2.3.1.41
   Acetyl-CoA + 17 H+ + 6 Malonyl CoA + 12 NADPH -> 6 CO2 + 7 CoA + 5 H2O + 12 NADP+ + Tetradecanoate (n-C14:0)  (cytosol)
   Genes: WP_000397786.1 and WP_001252848.1
2. Di trans poly cis Decaprenyl diphosphateisopentenyl diphosphate undecaprenylcistransferase
   7 Isopentenyl diphosphate + Trans trans cis Geranylgeranyl pyrophosphate -> Di trans poly cis Undecaprenyl diphosphate + 7 Diphosphate  (cytosol)
   Genes: WP_000370674.1
Subsystem: Lipids

1. B-ketoacyl synthetase (palmitate, n-C16:0), EC 2.3.1.41, 2.3.1.85
   Acetyl-CoA + 20 H+ + 7 Malonyl CoA + 14 NADPH -> 7 CO2 + 8 CoA + 6 H2O + Hexadecanoate (n-C16:0) + 14 NADP+  (cytosol)
   Genes: WP_000397786.1 and WP_001252848.1
Subsystem: Fatty acid elongation

1. Ornithine transport via ABC system, EC 3.6.3.21
   ATP [cytosol] + H2O [cytosol] + Ornithine [extracellular space] -> ADP [cytosol] + H+ [cytosol] + Ornithine [cytosol] + Phosphate [cytosol]
   Genes: WP_000855958.1
Subsystem: ORN transport

1. Uroporphyrinogen decarboxylase (uroporphyrinogen I), EC 4.1.1.37
   4 H+ + Uroporphyrinogen I -> 4 CO2 + Coproporphyrinogen I  (cytosol)
   Genes: WP_001863317.1
Subsystem: Porphyrin and chlorophyll metabolism

1. Urease, EC 3.5.1.5
   H2O + 2 H+ + Urea -> CO2 + 2 Ammonium  (cytosol)
   Genes: (WP_000238762.1 and WP_000357404.1 and WP_000583097.1 and WP_000724295.1 and WP_000779223.1 and WP_001099471.1) or (WP_000724295.1 and WP_000779223.1 and WP_000779223.1)
Subsystem: UREA CYCLE

1. AMMQT6
   2-Demethylmenaquinone 6 + S-Adenosyl-L-methionine -> S-Adenosyl-L-homocysteine + H+ + Menaquinone 6  (cytosol)
   Genes: WP_000711694.1
Subsystem: Menaquinone Biosynthesis

1. Anthranilate synthase 2, EC 4.1.3.27
   Chorismate + Ammonium -> Anthranilate + H2O + H+ + Pyruvate  (cytosol)
   Genes: WP_000624398.1 and WP_000688223.1
Subsystem: Phenylalanine, tyrosine and tryptophan biosynthesis

1. PDH2
   CoA + FMN + H+ + Pyruvate -> Acetyl-CoA + CO2 + Reduced FMN  (cytosol)
   Genes: WP_000238135.1 and WP_000486467.1 and OW489_RS07455 [WP_000656174.1] and WP_001129867.1
Subsystem: Glycolysis

1. Succinate:fumarate antiporter
   Fumarate [extracellular space] + Succinate [cytosol] <-> Fumarate [cytosol] + Succinate [extracellular space]
   Genes: WP_000227192.1
Subsystem: FUM transport

1. THZSN
   L-Cysteine + 1-deoxy-D-xylulose + L-Tyrosine -> 4-Hydroxy-benzyl alcohol + 4-Methyl-5-(2-hydroxyethyl)-thiazole + CO2 + H2O + H+ + Ammonium + Pyruvate  (cytosol)
   Genes: WP_000952609.1
Subsystem: Thiamin Biosynthesis

1. TMDSf, EC 2.1.1.45
   DUMP + Reduced FMN + 5,10-Methylenetetrahydrofolate -> DTMP + FMN + 5,6,7,8-Tetrahydrofolate  (cytosol)
   Genes: WP_000451918.1
Subsystem: Nucleotide interconversion

1. Aldehyde dehydrogenase  formaldehyde  NAD, EC 1.2.1.46
   Formaldehyde + H2O + NAD+ -> Formate + 2 H+ + NADH  (cytosol)
   Genes: WP_001265981.1
Subsystem: Redox Metabolism

1. Phenylphosphate synthase, EC 2.7.9.-
   ATP + H2O + Phenol -> AMP + 2 H+ + Phosphate + Phenylphosphate  (cytosol)
   Genes: WP_001269108.1
Subsystem: Aromatic Compound degradation

1. Purine nucleoside phosphorylase  nebularine, EC 2.4.2.1
   H+ + Nebularine + Phosphate <-> Purine + Alpha-D-Ribose 1-phosphate  (cytosol)
   Genes: WP_000187711.1
2. Uricase, EC 1.7.3.3
   2 H2O + O2 + Urate -> Allantoin + CO2 + Hydrogen peroxide  (cytosol)
   Genes: none (spontaneous)
Subsystem: Nucleotides and nucleic acids

1. Ketol-acid reductoisomerase
   (S)-2-Aceto-2-hydroxybutanoate -> (R)-3-Hydroxy-3-methyl-2-oxopentanoate  (cytosol)
   Genes: WP_001207734.1
2. Ketol-acid reductoisomerase, (R)-2,3-Dihydroxy-3-methylpentanoate forming
   (R)-3-Hydroxy-3-methyl-2-oxopentanoate + H+ + NADPH -> (R)-2,3-Dihydroxy-3-methylpentanoate + NADP+  (cytosol)
   Genes: WP_001207734.1
Subsystem: Amino acid metabolism: Valine, Leucine and Isoleucine biosynthesis

1. UDPglucose 4-epimerase
   DTDPglucose <-> Dtdp-galactose  (cytosol)
   Genes: WP_015056038.1
Subsystem: Nucleotide sugars metabolism

1. X
   2 3 Hydroxyanthranilate + 2 O2 -> Cinnavalinante + 2 Hydrogen peroxide  (cytosol)
   Genes: WP_000247370.1
Subsystem: Tryptophan metabolism

1. X
   D glutamine -> D-Glutamate + Ammonium  (cytosol)
   Genes: WP_042960807.1
Subsystem: D-Glutamine and D-glutamate metabolism

1. X
   ATP + Propionate (n-C3:0) -> Propionyladenylate + Diphosphate  (cytosol)
   Genes: WP_001175410.1
2. X
   CoA + Propionyladenylate <-> AMP + H+ + Propanoyl-CoA  (cytosol)
   Genes: WP_001175410.1
Subsystem: Propanoate metabolism

1. X
   3 Malonyl-[acyl-carrier protein] + 6 NADPH + Propanoyl-ACP -> 3 Acyl carrier protein + 3 CO2 + 6 NADP+ + Nonanoyl-ACP  (cytosol)
   Genes: WP_000506216.1
Subsystem: Fatty acid biosynthesis             (nonanoic acid; c9:0)

1. X
   4 Malonyl-[acyl-carrier protein] + 8 NADPH + Propanoyl-ACP -> 4 Acyl carrier protein + 4 CO2 + 8 NADP+ + Undecanoyl-ACP  (cytosol)
   Genes: WP_000506216.1
Subsystem: Fatty acid biosynthesis         (undecanoic acid; c11:0)

1. X
   Acetyl-ACP + 5 Malonyl-[acyl-carrier protein] + 10 NADPH -> 5 Acyl carrier protein + 5 CO2 + Dodecanoyl-[acp] + 10 NADP+  (cytosol)
   Genes: WP_000506216.1
Subsystem: Fatty acid biosynthesis         (dodecanoic acid; c12:0)

1. X
   5 Malonyl-[acyl-carrier protein] + 10 NADPH + Propanoyl-ACP -> 5 Acyl carrier protein + 5 CO2 + 10 NADP+ + Tridecanoyl-ACP  (cytosol)
   Genes: WP_000506216.1
Subsystem: Fatty acid biosynthesis           (tridecanoic acid; c13:0)

1. X
   Acetyl-ACP + 6 Malonyl-[acyl-carrier protein] + 12 NADPH -> 6 Acyl carrier protein + 6 CO2 + 12 NADP+ + Tetradecanoyl-ACP  (cytosol)
   Genes: WP_000506216.1
Subsystem: Fatty acid biosynthesis       (tetradecanoic acid; c14:0)

1. X
   7 Malonyl-[acyl-carrier protein] + 14 NADPH + Propanoyl-ACP -> 7 Acyl carrier protein + 7 CO2 + Heptadecanoyl-ACP + 14 NADP+  (cytosol)
   Genes: WP_000506216.1
Subsystem: Fatty acid biosynthesis     (heptadecanoic acid; c17:0)

1. X
   7 Malonyl-[acyl-carrier protein] + 13 NADPH + Propanoyl-ACP -> 7 Acyl carrier protein + 7 CO2 + Heptadecenoyl-ACP + 13 NADP+  (cytosol)
   Genes: WP_000506216.1
Subsystem: Fatty acid biosynthesis     (heptadecenoic acid; c17:1)

1. X
   8 Malonyl-[acyl-carrier protein] + 16 NADPH + Propanoyl-ACP -> 8 Acyl carrier protein + 8 CO2 + 16 NADP+ + Nonadecanoyl-ACP  (cytosol)
   Genes: WP_000506216.1
Subsystem: Fatty acid biosynthesis     (nonadecanoic acid; c19:0)

1. Tryparedoxin peroxidase
   Hydrogen peroxide + Reduced trypanothione -> 2 H2O + Oxidized trypanothione  (cytosol)
   Genes: WP_000961643.1
Subsystem: Other

1. X
   Acetoacetate + Butanoyl-CoA -> Acetoacetyl-CoA + Butyrate (n-C4:0)  (cytosol)
   Genes: WP_001045154.1 and WP_001206261.1
Subsystem: Lysine degradation

1. X
   Reduced ferredoxin + H+ + NADP+ -> Oxidized ferredoxin + NADPH  (cytosol)
   Genes: WP_000516078.1 Closed in the default model.
Subsystem: Oxidoreduction of electron transfer metabolites

1. 3 oxoacid CoA transferase  Succinyl CoA dehydrocarnitine
   3 dehydrocarnitine + Succinyl-CoA -> 3 dehydrocarnitine coenzyme A + Succinate  (cytosol)
   Genes: WP_001045154.1 and WP_001206261.1
2. Glycine betaine CoA C acetyltransferase
   CoA + 3 dehydrocarnitine coenzyme A <-> Acetyl-CoA + Glycine betaine coenzyme A  (cytosol)
   Genes: WP_001006979.1
Subsystem: Alternate Carbon and Nitrogen source, Amines and Polyamines Metabolism

1. Phosphonoacetate hydrolase
   H2O + Phosphonoacetate -> Acetate + Phosphate  (cytosol)
   Genes: WP_001153384.1
Subsystem: Phosphonate and phosphinate metabolism

1. P putida exopolysacharide LPS   transport via ABC system  periplasm to extracellular
   ATP [cytosol] + H2O [cytosol] + Lipopolysacharide LPS from P putida KT2440 [periplasm] -> ADP [cytosol] + H+ [cytosol] + Lipopolysacharide LPS from P putida KT2440 [extracellular space] + Phosphate [cytosol]
   Genes: WP_000353241.1
Subsystem: Cell Envelope Biosynthesis, O antigen Biosynthesis

1. UDP N acetylglucosamine acyltransferase  hydroxydecanoyl
   (R)-3-Hydroxydecanoyl-[acyl-carrier protein] + UDP-N-acetyl-D-glucosamine <-> Acyl carrier protein + UDP 3 O 3 hydroxydecanoyl N acetylglucosamine  (cytosol)
   Genes: WP_001163100.1
2. UDP 3 O acetylglucosamine deacetylase  hydroxydecanoil
   H2O + UDP 3 O 3 hydroxydecanoyl N acetylglucosamine -> Acetate + UDP 3 O 3 hydroxydecanoyl D glucosamine  (cytosol)
   Genes: WP_000815275.1
Subsystem: Cell Envelope Biosynthesis, Lipid A Biosynthesis

1. Isoleucyl-tRNA synthetase, EC 6.1.1.5
   ATP + L-Isoleucine + TRNA(Ile) -> AMP + L-Isoleucyl-tRNA(Ile) + Diphosphate  (cytosol)
   Genes: WP_000393435.1
Subsystem: tRNA charging

1. Biomass
   0.007 ADP-L-glycero-D-manno-heptose [cytosol] + 0.621 L-Alanine [cytosol] + 0.306 L-Arginine [cytosol] + 0.204 L-Asparagine [cytosol] + 0.31 L-Aspartate [cytosol] + 71.785 ATP [cytosol] + 0.0013 Cardiolipin (tetrahexadecanoyl, n-C16:0) [periplasm] + 0.0004 Cardiolipin (tetrahexadec-9-enoyl, n-C16:1) [periplasm] + 0.0002 Cardiolipin (tetraoctadec-11-enoyl, n-C18:1) [periplasm] + 0.117 CTP [cytosol] + 0.078 L-Cysteine [cytosol] + 0.017 DATP [cytosol] + 0.022 DCTP [cytosol] + 0.022 DGTP [cytosol] + 0.142 DTDP-L-rhamnose [cytosol] + 0.017 DTTP [cytosol] + 0.011 D-Glucosamine 6-phosphate [cytosol] + 0.251 L-Glutamine [cytosol] + 0.304 L-Glutamate [cytosol] + 0.539 Glycine [cytosol] + 0.124 GTP [cytosol] + 66.5191 H2O [cytosol] + 0.089 L-Histidine [cytosol] + 0.199 L-Isoleucine [cytosol] + 0.005 3-Deoxy-D-manno-2-octulosonate [cytosol] + 0.383 L-Leucine [cytosol] + 0.0204 2,3,2'3'-Tetrakis(beta-hydroxymyristoyl)-D-glucosaminyl-1,6-beta-D-glucosamine 1,4'-bisphosphate [cytosol] + 0.239 L-Lysine [cytosol] + 0.053 D-Mannose 1-phosphate [cytosol] + 0.095 L-Methionine [cytosol] + 0.011 Two disacharide linked murein units, pentapeptide crosslinked tetrapeptide (A2pm->D-ala) (middle of chain) [periplasm] + 0.01148 Phosphatidylethanolamine (dihexadecanoyl, n-C16:0) [cytosol] + 0.02952 Phosphatidylethanolamine (dihexadecanoyl, n-C16:0) [periplasm] + 0.00364 Phosphatidylethanolamine (dihexadec-9enoyl, n-C16:1) [cytosol] + 0.00936 Phosphatidylethanolamine (dihexadec-9enoyl, n-C16:1) [periplasm] + 0.00224 Phosphatidylethanolamine (dioctadec-11-enoyl, n-C18:1) [cytosol] + 0.00576 Phosphatidylethanolamine (dioctadec-11-enoyl, n-C18:1) [periplasm] + 0.001185 Phosphatidylglycerol (dihexadecanoyl, n-C16:0) [cytosol] + 0.001015 Phosphatidylglycerol (dihexadecanoyl, n-C16:0) [periplasm] + 0.000377 Phosphatidylglycerol (dihexadec-9-enoyl, n-C16:1) [cytosol] + 0.000323 Phosphatidylglycerol (dihexadec-9-enoyl, n-C16:1) [periplasm] + 0.000215 Phosphatidylglycerol (dioctadec-11-enoyl, n-C18:1) [cytosol] + 0.000185 Phosphatidylglycerol (dioctadec-11-enoyl, n-C18:1) [periplasm] + 0.211 L-Phenylalanine [cytosol] + 0.191 L-Proline [cytosol] + 0.444 L-Serine [cytosol] + 0.265 L-Threonine [cytosol] + 0.066 L-Tryptophan [cytosol] + 0.0408 Tetradecanoate (n-C14:0) [cytosol] + 0.066 L-Tyrosine [cytosol] + 0.003 UDPglucose [cytosol] + 0.076 UDPgalactose [cytosol] + 0.001 UDPgalacturonate [cytosol] + 0.107 UTP [cytosol] + 0.319 L-Valine [cytosol] -> 71.7 ADP [cytosol] + 71.7 H+ [cytosol] + 71.7 Phosphate [cytosol] + 0.51169 Diphosphate [cytosol]
2. ATP maintenance requirement, EC 3.6.1.15, 3.6.1.3, 3.6.1.5, 3.6.1.8, 3.6.3.1, 3.6.3.10, 3.6.3.11, 3.6.3.12, 3.6.3.14, 3.6.3.15, 3.6.3.16, 3.6.3.17, 3.6.3.18, 3.6.3.19, 3.6.3.2, 3.6.3.20, 3.6.3.21, 3.6.3.22, 3.6.3.23, 3.6.3.24, 3.6.3.25, 3.6.3.26, 3.6.3.27, 3.6.3.28, 3.6.3.29, 3.6.3.3, 3.6.3.30, 3.6.3.31, 3.6.3.32, 3.6.3.33, 3.6.3.34, 3.6.3.35, 3.6.3.36, 3.6.3.37, 3.6.3.38, 3.6.3.39, 3.6.3.4, 3.6.3.40, 3.6.3.41, 3.6.3.42, 3.6.3.43, 3.6.3.44, 3.6.3.46, 3.6.3.47, 3.6.3.48, 3.6.3.49, 3.6.3.5, 3.6.3.50, 3.6.3.51, 3.6.3.52, 3.6.3.53, 3.6.3.54, 3.6.3.6, 3.6.3.7, 3.6.3.8, 3.6.3.9, 3.6.4.1, 3.6.4.10, 3.6.4.11, 3.6.4.12, 3.6.4.13, 3.6.4.2, 3.6.4.3, 3.6.4.4, 3.6.4.5, 3.6.4.6, 3.6.4.7, 3.6.4.8, 3.6.4.9
   ATP + H2O -> ADP + H+ + Phosphate  (cytosol)
   Genes: none (spontaneous)
Subsystem: Biomass and maintenance functions

1. Aminoacetone:oxygen oxidoreductase(deaminating)(flavin-containing), EC 1.4.3.21, 1.4.3.4, 1.4.3.6
   Aminoacetone + H2O + O2 -> Hydrogen peroxide + Methylglyoxal + Ammonium  (cytosol)
   Genes: none (spontaneous)
2. L-Lactaldehyde:NADP+ 1-oxidoreductase, EC 1.1.1.283, 1.2.1.49
   H+ + Methylglyoxal + NADPH -> L-Lactaldehyde + NADP+  (cytosol)
   Genes: none (spontaneous)
Subsystem: Methylglyoxal Metabolism

1. Aconitate isomerase (spontaneous), EC 5.3.3.7
   Trans-Aconitate <-> Cis-Aconitate  (cytosol)
   Genes: none (spontaneous)
Subsystem: Alternate Carbon

1. Sink needed to allow 5'-deoxyribose to leave system
   5'-deoxyribose ->  (cytosol)
   Genes: none (spontaneous)
Subsystem: Intracellular demand

1. Murein polymerizing transglycosylase, EC 2.4.1.129, 3.4.16.4
   2396 Undecaprenyl-diphospho-N-acetylmuramoyl-(N-acetylglucosamine)-L-ala-D-glu-meso-2,6-diaminopimeloyl-D-ala-D-ala [cytosol] -> 2396 H+ [cytosol] + 1198 Two linked disacharide pentapeptide murein units (uncrosslinked, middle of chain) [periplasm] + 2396 Undecaprenyl diphosphate [cytosol]
   Genes: WP_000913670.1
2. Murein crosslinking transpeptidase 1A:(A2pm->D-ala) (periplasm), EC 2.4.1.129, 3.4.16.4
   1198 Two linked disacharide pentapeptide murein units (uncrosslinked, middle of chain) -> 1198 D-Alanine + 1198 Two disacharide linked murein units, pentapeptide crosslinked tetrapeptide (A2pm->D-ala) (middle of chain)  (periplasm)
   Genes: WP_000793647.1
Subsystem: Murein Biosynthesis

1. Phosphoribosylaminoimidazole carboxylase  ATP dependent
   5-amino-1-(5-phospho-D-ribosyl)imidazole + ATP + CO2 + H2O -> 5-amino-1-(5-phospho-D-ribosyl)imidazole-4-carboxylate + ADP + 2 H+ + Phosphate  (cytosol)
   Genes: Unknow
Subsystem: Purine metabolism (De novo)

1. Ornithine carbamoyltransferase, EC 2.1.3.3
   Carbamoyl phosphate + Ornithine <-> L-Citrulline + Phosphate  (cytosol)
   Genes: Unknow
Subsystem: Arginine and proline metabolism;Urea cycle and metabolism of amino groups

1. Ferredoxin-sulfite reductase
   6 Reduced ferredoxin + 7 H+ + Sulfite -> 6 Oxidized ferredoxin + 3 H2O + Hydrogen sulfide  (cytosol)
   Genes: Unknow
Subsystem: Amino acid metabolism: Cysteine and Methionine metabolism

1. X
   3-Carboxy-3-hydroxy-4-methylpentanoate -> 3-Carboxy-2-hydroxy-4-methylpentanoate + H2O  (cytosol)
   Genes: Unknow
Subsystem: Valine, leucine and isoleucine biosynthesis